Cysteine and methionine metabolism in Mannheimia succiniciproducens (strain MBEL55E)
Subsystem of Path2Models BMID000000141499, a genome-scale metabolic model of Mannheimia succiniciproducens (strain MBEL55E). It holds 30 reactions and 33 genes.
The model assigns no subsystems; reactions are grouped by the KEGG pathway of their KEGG reaction, so a group may be only a fragment of its pathway. Arrows are two-way because the pipeline did not curate directions.

- ATP + L-aspartate(1-) <=> 4-phosphonato-L-aspartic acid(2-) + ADP in the intracellular. ATP:L-aspartate 4-phosphotransferase (EC 2.7.2.4), encoded by MS1613 or MS1703 or MetaCyc_GHGM_1660_MONOMER.
- H(+) + 4-phosphonato-L-aspartic acid(2-) + NADPH <=> L-aspartate 4-semialdehyde + NADP(+) + phosphate in the intracellular. L-Aspartate-4-semialdehyde:NADP+ oxidoreductase (phosphorylating) (EC 1.2.1.11), encoded by MS0006 or MetaCyc_GHGM_8_MONOMER or MetaCyc_GHGM_1137_MONOMER.
- H(+) + NADH(2-) + L-aspartate 4-semialdehyde <=> L-homoserine zwitterion + NAD(+) in the intracellular. L-Homoserine:NAD+ oxidoreductase (EC 1.1.1.3), encoded by MS1703.
- H(+) + L-aspartate 4-semialdehyde + NADPH <=> L-homoserine zwitterion + NADP(+) in the intracellular. L-homoserine:NADP+ oxidoreductase (EC 1.1.1.3), encoded by MS1703 or MetaCyc_GHGM_1753_MONOMER.
- CoA + O-acetyl-L-homoserine zwitterion <=> acetyl-CoA(4-) + L-homoserine zwitterion in the intracellular. Acetyl-CoA:L-homoserine O-acetyltransferase (EC 2.3.1.31), encoded by MS0924 or MetaCyc_GHGM_958_MONOMER.
- CoA + O-acetyl-L-serine zwitterion <=> acetyl-CoA(4-) + L-serine in the intracellular. acetyl-CoA:L-serine O-acetyltransferase (EC 2.3.1.30), encoded by MS2212 or MetaCyc_GHGM_2271_MONOMER.
- 2-aminoacrylic acid + H2O <=> L-serine in the intracellular. L-Serine hydro-lyase (EC 4.3.1.17), encoded by MS1311.
- adenine + 5-S-methyl-5-thio-alpha-D-ribofuranose <=> 5'-S-methyl-5'-thioadenosine + H2O in the intracellular. Methylthioadenosine methylthioribohydrolase (EC 3.2.2.16, 3.2.2.9), encoded by MS1537.
- H2O + L-cystathionine dizwitterion <=> homocysteine zwitterion + NH4(+) + pyruvate in the intracellular. L-cystathionine L-homocysteine-lyase (deaminating; pyruvate-forming) (EC 4.4.1.8), encoded by MS1520 or MetaCyc_GHGM_1565_MONOMER.
- L-methionine zwitterion + (6S)-5,6,7,8-tetrahydrofolate <=> homocysteine zwitterion + 5-methyltetrahydrofolate(2-) in the intracellular. 5-Methyltetrahydrofolate:L-homocysteine S-methyltransferase (EC 2.1.1.13, 2.1.1.14), encoded by MS1009 or MS0941 or MetaCyc_GHGM_1045_MONOMER.
- homocysteine zwitterion + 5-methyltetrahydropteroyltri-L-glutamate(4-) <=> tetrahydropteroyltri-L-glutamate(4-) + L-methionine zwitterion in the intracellular. 5-Methyltetrahydropteroyltri-L-glutamate:L-homocysteine S-methyltransferase (EC 2.1.1.14), encoded by MS0941 or MS1009 or MetaCyc_GHGM_975_MONOMER.
- H2O + ATP + L-methionine zwitterion <=> diphosphate(3-) + S-adenosyl-L-methionine + phosphate in the intracellular. ATP:L-methionine S-adenosyltransferase (EC 2.5.1.6), encoded by MS0669 or MetaCyc_GHGM_691_MONOMER.
- H(+) + S-adenosyl-L-homocysteine + L-methionine zwitterion <=> homocysteine zwitterion + S-adenosyl-L-methionine in the intracellular. S-Adenosyl-L-methionine:L-homocysteine S-methyltransferase (EC 2.1.1.-, 2.1.1.10), encoded by MS0941 or MS1009.
- homocysteine zwitterion + (S)-4,5-dihydroxypentane-2,3-dione <=> S-(5-deoxy-D-ribos-5-yl)-L-homocysteine zwitterion in the intracellular. S-(5-deoxy-D-ribos-5-yl)-L-homocysteine homocysteine-lyase [(4S)-4,5-dihydroxypentan-2,3-dione-forming] (EC 4.4.1.21), encoded by MS0419 or MetaCyc_GHGM_428_MONOMER.
- adenine + S-(5-deoxy-D-ribos-5-yl)-L-homocysteine zwitterion <=> S-adenosyl-L-homocysteine + H2O in the intracellular. S-Adenosyl-L-homocysteine homocysteinylribohydrolase (EC 3.2.2.9), encoded by MS1537 or MetaCyc_GHGM_1582_MONOMER.
- O-succinyl-L-homoserinate(1-) + hydrogen sulfide <=> homocysteine zwitterion + succinate(2-) in the intracellular. O4-succinyl-L-homoserine:hydrogen sulfide S-(3-amino-3-carboxypropyl)transferase (EC 2.5.1.-, 2.5.1.48, 4.2.99.9), encoded by MS1627.
- H(+) + thioredoxin + trioxidosulfanidosulfate(1-) + O-acetyl-L-homoserine zwitterion <=> homocysteine zwitterion + thioredoxin disulfide + acetate + HSO(3)(-) in the intracellular. O-acetyl-L-homoserine acetate-lyase (L-homocysteine forming) (EC 2.5.1.49), encoded by MS1627 or MS1347.
- acetate + L-cysteine zwitterion <=> O-acetyl-L-serine zwitterion + hydrogen sulfide in the intracellular. O3-acetyl-L-serine:hydrogen-sulfide 2-amino-2-carboxyethyltransferase (EC 2.5.1.47, 2.5.1.49, 2.5.1.65, 4.2.99.8), encoded by MS1770 or MetaCyc_GHGM_1824_MONOMER.
- H2O + L-cysteine zwitterion <=> H(+) + NH4(+) + pyruvate + hydrogen sulfide in the intracellular. L-Cysteine hydrogen-sulfide-lyase (deaminating; pyruvate-forming) (EC 4.1.99.1, 4.4.1.1, 4.4.1.8), encoded by MS1520.
- O-acetyl-L-homoserine zwitterion + hydrogen sulfide <=> homocysteine zwitterion + acetate in the intracellular. O-acetyl-L-homoserine:hydrogen sulfide S-(3-amino-3-carboxypropyl)transferase (EC 2.5.1.49, 4.2.99.10, 4.2.99.8), encoded by MS1347 or MS1627 or MetaCyc_GHGM_1388_MONOMER.
- H(+) + acetate + L-cystathionine dizwitterion <=> L-cysteine zwitterion + O-acetyl-L-homoserine zwitterion in the intracellular. O-Acetyl-L-homoserine succinate-lyase (adding cysteine) (EC 2.5.1.48, 2.5.1.49, 4.2.99.9), encoded by MS1627 or MetaCyc_GHGM_1674_MONOMER.
- 2-oxoglutarate + L-cysteine zwitterion <=> 3-mercaptopyruvate + glutamate(1-) in the intracellular. L-cysteine:2-oxoglutarate aminotransferase (EC 2.6.1.1), encoded by MS1031.
- pyruvate + trioxidosulfanidosulfate(1-) <=> 3-mercaptopyruvate + HSO(3)(-) in the intracellular. 3-Mercaptopyruvate:cyanide sulfurtransferase (EC 2.8.1.2), encoded by MS1140 or MS1141.
- 2-oxoglutarate + L-cysteine zwitterion <=> 3-mercaptopyruvate + L-glutamate in the intracellular. L-Cysteine:2-oxoglutarate aminotransferase (EC 2.6.1.1, 2.6.1.3), encoded by MS1031.
- 2-oxoglutarate + L-cysteate(1-) <=> 3-sulfonatopyruvate(2-) + L-glutamate in the intracellular. L-cysteate:2-oxoglutarate aminotransferase (EC 2.6.1.1), encoded by MS1031.
- 2-oxoglutarate + 3-sulfino-L-alanine <=> 3-sulfinyl-pyruvate + L-glutamate in the intracellular. 3-sulfino-L-alanine:2-oxoglutarate aminotransferase (EC 2.6.1.-, 2.6.1.1), encoded by MS1031.
- H(+) + succinate(2-) + L-cystathionine dizwitterion <=> L-cysteine zwitterion + O-succinyl-L-homoserinate(1-) in the intracellular. O-Succinyl-L-homoserine succinate-lyase (adding cysteine) (EC 2.5.1.48, 4.2.99.9), encoded by MS1627 or MetaCyc_GHGM_1674_MONOMER.
- H(+) + H2O + O-succinyl-L-homoserinate(1-) <=> 2 H(+) + NH4(+) + 2-oxobutanoate + succinate(2-) in the intracellular. O-Succinyl-L-homoserine succinate-lyase (deaminating; 2-oxobutanoate-forming) (EC 2.5.1.48, 4.2.99.9), encoded by MS1627 or MetaCyc_GHGM_1674_MONOMER.
- H2O + L-cystine zwitterion <=> NH4(+) + pyruvate + 3-disulfanyl-L-alanine zwitterion in the intracellular. L-Cystine L-Cysteine-lyase (deaminating) (EC 4.4.1.1, 4.4.1.8), encoded by MS1520.
- homocysteine zwitterion + betaine <=> N,N-dimethylglycine zwitterion + L-methionine zwitterion in the intracellular. Trimethylaminoacetate:L-homosysteine S-methyltransferase (EC 2.1.1.5), encoded by MS0941 or MS1009.

Genes: MS1613, MS1703, MetaCyc_GHGM_1660_MONOMER, MS0006, MetaCyc_GHGM_8_MONOMER, MetaCyc_GHGM_1137_MONOMER, MetaCyc_GHGM_1753_MONOMER, MS1537, MS1009, MS0941, MetaCyc_GHGM_1045_MONOMER, MS1520, MetaCyc_GHGM_1565_MONOMER, MetaCyc_GHGM_975_MONOMER, MS0669, MetaCyc_GHGM_691_MONOMER, MS0419, MetaCyc_GHGM_428_MONOMER, MetaCyc_GHGM_1582_MONOMER, MS1627, MS1770, MetaCyc_GHGM_1824_MONOMER, MS2212, MetaCyc_GHGM_2271_MONOMER, MS1311, MS1031, MS1140, MS1141, MS0924, MetaCyc_GHGM_958_MONOMER, MetaCyc_GHGM_1674_MONOMER, MS1347, MetaCyc_GHGM_1388_MONOMER